tullyi_protein (tomstoten/bionetwork_project): genome-scale metabolic model of an organism or community that the file does not name
File tullyi_protein.sbml in the GitHub repository tomstoten/bionetwork_project.

The model has 539 reactions, 614 metabolites and 210 genes. Metabolites by compartment: cytosol 566, extracellular 48.
The model file names no subsystems; reactions are grouped by the subsystem or pathway that their identifiers have in BiGG, VMH, KEGG or MetaCyc, so a group may be only a fragment of its pathway.

Subsystems (reactions, genes):
- Reactions with no subsystem: 103, 35
- Exchange and demand reactions: 50, 0
- Transport: 44, 0
- Pyrimidine metabolism: 43, 39
- Purine metabolism: 39, 36
- Aminoacyl-tRNA biosynthesis: 21, 25
- Glycolysis / Gluconeogenesis: 19, 18
- One carbon pool by folate: 10, 5
- Drug metabolism - other enzymes: 9, 6
- Pentose phosphate pathway: 9, 6
- Nicotinate and nicotinamide metabolism: 8, 6
- Glycerolipid metabolism: 7, 7
- Fructose and mannose metabolism: 7, 7
- Fatty acid elongation: 7, 1
- Cysteine and methionine metabolism: 6, 8
- Phenylalanine metabolism: 6, 5
- Glycine, serine and threonine metabolism: 6, 5
- Porphyrin and chlorophyll metabolism: 6, 6
- Arginine and proline metabolism: 6, 4
- Histidine metabolism: 6, 1
- Selenocompound metabolism: 5, 12
- Vitamin B6 metabolism: 5, 2
- Valine, leucine and isoleucine degradation: 5, 2
- Glycerophospholipid metabolism: 5, 4
- Galactose metabolism: 4, 1
- Riboflavin metabolism: 4, 5
- Terpenoid backbone biosynthesis: 4, 4
- Folate biosynthesis: 4, 1
- Methane metabolism: 3, 3
- Pyruvate metabolism: 3, 2
- Ubiquinone and other terpenoid-quinone biosynthesis: 3, 2
- C5-Branched dibasic acid metabolism: 3, 4
- Thiamine metabolism: 3, 3
- Tryptophan metabolism: 3, 2
- Pentose and glucuronate interconversions: 3, 3
- Propanoate metabolism: 3, 3
- Steroid biosynthesis: 3, 0
- Nitrogen metabolism: 2, 2
- Phenylalanine, tyrosine and tryptophan biosynthesis: 2, 2
- Fatty Acid Degradation: 2, 2
- beta-Alanine metabolism: 2, 2
- Chloroalkane and chloroalkene degradation: 2, 1
- Alanine, aspartate and glutamate metabolism: 2, 2
- Pantothenate and CoA biosynthesis: 2, 2
- Carbon fixation in photosynthetic organisms: 2, 3
- Glutathione metabolism: 2, 1
- Taurine and hypotaurine metabolism: 2, 2
- Lipoic acid metabolism: 2, 1
- Valine, leucine and isoleucine biosynthesis: 2, 0
- Inositol phosphate metabolism: 2, 0
- lupanine biosynthesis: 2, 0
- molybdenum cofactor biosynthesis: 1, 1
- Caprolactam degradation: 1, 1
- Starch and sucrose metabolism: 1, 1
- glycerol degradation V: 1, 2
- pyruvate fermentation to acetate and lactate I: 1, 4
- Glyoxylate and dicarboxylate metabolism: 1, 1
- superpathway of cytosolic glycolysis (plants), pyruvate dehydrogenase and TCA cycle: 1, 1
- Insect hormone biosynthesis: 1, 1
- Limonene and pinene degradation: 1, 1
- Ascorbate and aldarate metabolism: 1, 1
- Citrate cycle (TCA cycle): 1, 1
- Lysine biosynthesis: 1, 1
- Peptidoglycan biosynthesis: 1, 1
- Styrene degradation: 1, 1
- Aminobenzoate degradation: 1, 1
- Biosynthesis of ansamycins: 1, 2
- D-Alanine metabolism: 1, 1
- unsaturated, even numbered fatty acid beta-oxidation: 1, 1
- Sulfur metabolism: 1, 2
- Zeatin biosynthesis: 1, 1
- Phenylpropanoid biosynthesis: 1, 1
- superpathway of L-aspartate and L-asparagine biosynthesis: 1, 0
- L-phenylalanine degradation III: 1, 0
- lovastatin biosynthesis: 1, 0
- superpathway of chorismate metabolism: 1, 0
- superpathway of indole-3-acetate conjugate biosynthesis: 1, 0
- superpathway of purine nucleotides de novo biosynthesis II: 1, 0
- Lysine degradation: 1, 0
- L-tyrosine degradation III: 1, 0
- pyridoxal 5'-phosphate biosynthesis II: 1, 0
- superpathway of coenzyme A biosynthesis III (mammals): 1, 0
- indole-3-acetate inactivation II: 1, 0
- superpathway of phospholipid biosynthesis II (plants): 1, 0
- nitrogen fixation II (flavodoxin): 1, 0
- nitrite-dependent anaerobic methane oxidation: 1, 0
- hydrogen production I: 1, 0

Biomass reaction Biomass Reaction: 0.4 Protein biosynthesis + 0.15 RNA transcription + 0.05 DNA replication + 0.05 Lipid + 0.2 Cofactor Pool + 20 H2O + 20 ATP => Biomass + 20 ADP + 20 Phosphate